Glycolysis / Gluconeogenesis in an organism or community that the file does not name
Subsystem of Model Exported from COBRA Toolbox (emilpaulitz/PCM), a genome-scale metabolic model of an organism or community that the file does not name. It holds 22 reactions and 12 genes.

1. rxn00544, EC 4.1.1.1
   ThPP, Thiamine pyrophosphate + Acetaldehyde + 0.448197 prot_standard -> 2-(alpha-Hydroxyethyl)thiamine diphosphate  (chloroplast)
   Note: Evidence and GPR from Uniprot or BRENDA

2. Pyr kinase, EC 2.7.1.40
   Adenosine 5-diphosphate + Phosphoenolpyruvate + H+, proton + 0.00453478 prot_G00245 + 0.00471312 prot_G00926 -> Adenosine 5-triphosphate + Pyruvate  (chloroplast)
   Genes: ATAre_1_1G38690 and ATAre_1_3G32040

3. ATP:pyruvate,water phosphotransferase, EC 2.7.9.2
   H2O, water + Adenosine 5-triphosphate + Pyruvate + 0.448197 prot_standard -> Adenosine 5-monophosphate + Orthophosphate + Phosphoenolpyruvate + 2 H+, proton  (chloroplast)
   Note: Evidence and GPR from Uniprot or BRENDA

4. Pyr kinase, EC 2.7.1.40
   Adenosine 5-diphosphate + Phosphoenolpyruvate + H+, proton + 0.00471312 prot_G00926 + 0.00459929 prot_G01527 -> Adenosine 5-triphosphate + Pyruvate  (chloroplast)
   Genes: ATAre_1_3G32040 and ATAre_1_5G50840

5. ATP:D-fructose-6-phosphate 1-phosphotransferase, EC 2.7.1.11
   Adenosine 5-triphosphate + H+, proton + D-Fructose 6-phosphate + 0.446449 prot_G00539 -> Adenosine 5-diphosphate + Fructose 1,6-bisphosphate  (chloroplast)
   Genes: ATAre_1_2G21750

6. ATP:D-fructose-6-phosphate 1-phosphotransferase, EC 2.7.1.11
   Adenosine 5-triphosphate + H+, proton + D-Fructose 6-phosphate + 0.226505 prot_G01554 -> Adenosine 5-diphosphate + Fructose 1,6-bisphosphate  (chloroplast)
   Genes: ATAre_1_5G59320

7. pyruvate:pyruvate acetaldehydetransferase (decarboxylating);, EC 2.2.1.6
   2 Pyruvate + H+, proton + 1.04377 prot_G00720 -> 2-Acetolactate + CO2, carbon dioxide  (chloroplast)
   Genes: ATAre_1_3G43800

8. 2-phospho-D-glycerate hydro-lyase (phosphoenolpyruvate-forming) (reversible), EC 4.2.1.11
   H2O, water + Phosphoenolpyruvate + 0.34968 prot_G00224 -> 2-Phosphoglycerate  (chloroplast)
   Genes: ATAre_1_1G65240

9. 2-phospho-D-glycerate hydro-lyase (phosphoenolpyruvate-forming), EC 4.2.1.11
   2-Phosphoglycerate + 0.0517983 prot_G00224 -> H2O, water + Phosphoenolpyruvate  (chloroplast)
   Genes: ATAre_1_1G65240

10. acetaldehyde:NAD+ oxidoreductase, EC 1.2.1.3, 1.2.1.5
   H2O, water + Acetaldehyde + NAD+ + 0.0696447 prot_Q8W033 -> Acetate + NADH + 2 H+, proton  (chloroplast)
   Genes: At4g34240
   Note: Imported from aragem model, gpr from Uniprot

11. alpha-D-Glucose 1-phosphate 1,6-phosphomutase, EC 5.4.2.2
   2 H+, proton + Glucose 1-phosphate + 0.116747 prot_G01360 -> alpha-D-Glucose 6-phosphate  (chloroplast)
   Genes: ATAre_1_5G49760

12. alpha-D-Glucose 1-phosphate 1,6-phosphomutase (reversible), EC 5.4.2.2
   alpha-D-Glucose 6-phosphate + 0.0396001 prot_G01360 -> 2 H+, proton + Glucose 1-phosphate  (chloroplast)
   Genes: ATAre_1_5G49760

13. acetaldehyde:NADP+ oxidoreductase, EC 1.2.1.4, 1.2.1.5
   H2O, water + NADP+ + Acetaldehyde + 0.448197 prot_standard -> Acetate + NADPH + 2 H+, proton  (chloroplast)
   Note: Imported from aragem model, gpr from Uniprot

14. D-glyceraldehyde 3-phosphate:NADP+ oxidoreductase, EC 1.2.1.9, 1.2.1.90
   H2O, water + NADP+ + Glyceraldehyde 3-phosphate + 0.448197 prot_standard -> NADPH + 2 H+, proton + 3-Phosphoglycerate  (chloroplast)
   Note: Imported from aragem model, gpr from Uniprot

15. D-phosphoglycerate 2,3-phosphomutase (reversible), EC 5.4.2.11, 5.4.2.12
   3-Phosphoglycerate + 0.016403 prot_G00315 -> 2-Phosphoglycerate  (chloroplast)
   Genes: ATAre_1_1G30390

16. D-phosphoglycerate 2,3-phosphomutase, EC 5.4.2.11, 5.4.2.12
   2-Phosphoglycerate + 0.00271675 prot_G00315 -> 3-Phosphoglycerate  (chloroplast)
   Genes: ATAre_1_1G30390

17. D-phosphoglycerate 2,3-phosphomutase (reversible), EC 5.4.2.11, 5.4.2.12
   3-Phosphoglycerate + 0.016358 prot_G00216 -> 2-Phosphoglycerate  (chloroplast)
   Genes: ATAre_1_1G68960

18. D-phosphoglycerate 2,3-phosphomutase, EC 5.4.2.11, 5.4.2.12
   2-Phosphoglycerate + 0.00270929 prot_G00216 -> 3-Phosphoglycerate  (chloroplast)
   Genes: ATAre_1_1G68960

19. D-glyceraldehyde-3-phosphate aldose-ketose-isomerase, EC 5.3.1.1
   Glyceraldehyde 3-phosphate + 0.00227585 prot_G00463 -> glycerone phosphate  (chloroplast)
   Genes: ATAre_1_2G20640

20. D-glyceraldehyde-3-phosphate aldose-ketose-isomerase (reversible), EC 5.3.1.1
   glycerone phosphate + 0.00710571 prot_G00463 -> Glyceraldehyde 3-phosphate  (chloroplast)
   Genes: ATAre_1_2G20640

21. D-glucose 1-epimerase, EC 5.1.3.3
   alpha-D-Glucose + 0.448197 prot_standard -> beta-D-Glucose  (chloroplast)
   Note: Evidence and GPR from Uniprot or BRENDA

22. D-glucose 1-epimerase (reversible), EC 5.1.3.3
   beta-D-Glucose + 0.448197 prot_standard -> alpha-D-Glucose  (chloroplast)
   Note: Evidence and GPR from Uniprot or BRENDA